Terpenoid backbone biosynthesis - Synechococcus sp. WH 8101
KEGG pathway synu00900
Organism: Synechococcus sp. WH 8101 (Prokaryotes > Bacteria > Cyanobacteriota > Synechococcus)
Projected from a reference pathway through KEGG orthologs, so not all of it need apply to this organism.
Only part of this genome's gene assignments is listed here.
Class: Metabolism > Metabolism of terpenoids and polyketides

[Reactions]
  2-C-Methyl-D-erythritol 4-phosphate => 4-(Cytidine 5'-diphospho)-2-C-methyl-D-erythritol. 2-C-Methyl-D-erythritol 4-phosphate + CTP <=> 4-(Cytidine 5'-diphospho)-2-C-methyl-D-erythritol + Diphosphate (R05633, EC 2.7.7.60). Catalysed by 2-C-methyl-D-erythritol 4-phosphate cytidylyltransferase: SynWH8101_2213.
  2-Phospho-4-(cytidine 5'-diphospho)-2-C-methyl-D-erythritol => 2-C-Methyl-D-erythritol 2,4-cyclodiphosphate. 2-Phospho-4-(cytidine 5'-diphospho)-2-C-methyl-D-erythritol <=> 2-C-Methyl-D-erythritol 2,4-cyclodiphosphate + CMP (R05637, EC 4.6.1.12). Catalysed by 2-C-methyl-D-erythritol 2,4-cyclodiphosphate synthase: SynWH8101_0751.
